Path2Models BMID000000141886: alpha-Linolenic acid metabolism
Organism: Streptosporangium roseum (strain ATCC 12428 / DSM 43021 / JCM 3005 / NI 9100)
10 reactions and 26 genes.
The model assigns no subsystems; reactions are grouped by the KEGG pathway of their KEGG reaction, so a group may be only a fragment of its pathway. Arrows are two-way because the pipeline did not curate directions.

1. R07899, EC 2.3.1.16
   CoA + OPC4-3-ketoacyl-CoA <=> acetyl-CoA(4-) + jasmonoyl-CoA  (intracellular)
   Genes: Sros_3621 or Sros_6729 or MetaCyc_GI0V_1547_MONOMER or MetaCyc_GI0V_2074_MONOMER or MetaCyc_GI0V_3645_MONOMER or MetaCyc_GI0V_5486_MONOMER or MetaCyc_GI0V_6774_MONOMER or MetaCyc_GI0V_8265_MONOMER or MetaCyc_GI0V_8640_MONOMER

2. R07902, EC 3.1.2.20, 3.2.1.-
   H2O + jasmonoyl-CoA <=> H(+) + CoA + (+)-7-iso-jasmonate  (intracellular)
   Genes: MetaCyc_GI0V_8428_MONOMER

3. R07895, EC 2.3.1.16
   CoA + OPC6-3-ketoacyl-CoA <=> acetyl-CoA(4-) + OPC4-CoA  (intracellular)
   Genes: Sros_3621 or Sros_6729 or MetaCyc_GI0V_1547_MONOMER or MetaCyc_GI0V_2074_MONOMER or MetaCyc_GI0V_3645_MONOMER or MetaCyc_GI0V_5486_MONOMER or MetaCyc_GI0V_6774_MONOMER or MetaCyc_GI0V_8265_MONOMER or MetaCyc_GI0V_8640_MONOMER

4. R07891, EC 2.3.1.16
   CoA + OPC8-3-ketoacyl-CoA <=> acetyl-CoA(4-) + OPC6-CoA  (intracellular)
   Genes: Sros_3621 or Sros_6729 or MetaCyc_GI0V_1547_MONOMER or MetaCyc_GI0V_2074_MONOMER or MetaCyc_GI0V_3645_MONOMER or MetaCyc_GI0V_5486_MONOMER or MetaCyc_GI0V_6774_MONOMER or MetaCyc_GI0V_8265_MONOMER or MetaCyc_GI0V_8640_MONOMER

5. R07890, EC 1.1.1.211, 1.1.1.35
   H(+) + NADH(2-) + OPC8-3-ketoacyl-CoA <=> OPC8-3-hydroxyacyl-CoA + NAD(+)  (intracellular)
   Genes: MetaCyc_GI0V_1008_MONOMER or MetaCyc_GI0V_5071_MONOMER or MetaCyc_GI0V_6775_MONOMER

6. R07889, EC 4.2.1.17, 4.2.1.74
   H2O + OPC8-trans-2-enoyl-CoA <=> OPC8-3-hydroxyacyl-CoA  (intracellular)
   Genes: MetaCyc_GI0V_298_MONOMER or MetaCyc_GI0V_1493_MONOMER or MetaCyc_GI0V_2083_MONOMER or MetaCyc_GI0V_2355_MONOMER or MetaCyc_GI0V_2397_MONOMER or MetaCyc_GI0V_4023_MONOMER or MetaCyc_GI0V_6000_MONOMER or MetaCyc_GI0V_6404_MONOMER or MetaCyc_GI0V_6500_MONOMER or MetaCyc_GI0V_8187_MONOMER or MetaCyc_GI0V_8422_MONOMER or MetaCyc_GI0V_8492_MONOMER or MetaCyc_GI0V_236_MONOMER

7. R07894, EC 1.1.1.211, 1.1.1.35
   H(+) + NADH(2-) + OPC6-3-ketoacyl-CoA <=> OPC6-3-hydroxyacyl-CoA + NAD(+)  (intracellular)
   Genes: MetaCyc_GI0V_1008_MONOMER or MetaCyc_GI0V_5071_MONOMER or MetaCyc_GI0V_6775_MONOMER

8. R07893, EC 4.2.1.17, 4.2.1.74
   H2O + OPC6-trans-2-enoyl-CoA <=> OPC6-3-hydroxyacyl-CoA  (intracellular)
   Genes: MetaCyc_GI0V_298_MONOMER or MetaCyc_GI0V_1493_MONOMER or MetaCyc_GI0V_2083_MONOMER or MetaCyc_GI0V_2355_MONOMER or MetaCyc_GI0V_2397_MONOMER or MetaCyc_GI0V_4023_MONOMER or MetaCyc_GI0V_6000_MONOMER or MetaCyc_GI0V_6404_MONOMER or MetaCyc_GI0V_6500_MONOMER or MetaCyc_GI0V_8187_MONOMER or MetaCyc_GI0V_8422_MONOMER or MetaCyc_GI0V_8492_MONOMER or MetaCyc_GI0V_236_MONOMER

9. R07898, EC 1.1.1.211, 1.1.1.35
   H(+) + NADH(2-) + OPC4-3-ketoacyl-CoA <=> OPC4-3-hydroxyacyl-CoA + NAD(+)  (intracellular)
   Genes: MetaCyc_GI0V_1008_MONOMER or MetaCyc_GI0V_5071_MONOMER or MetaCyc_GI0V_6775_MONOMER

10. R07897, EC 4.2.1.17, 4.2.1.74
   H2O + OPC4-trans-2-enoyl-CoA <=> OPC4-3-hydroxyacyl-CoA  (intracellular)
   Genes: MetaCyc_GI0V_298_MONOMER or MetaCyc_GI0V_1493_MONOMER or MetaCyc_GI0V_2083_MONOMER or MetaCyc_GI0V_2355_MONOMER or MetaCyc_GI0V_2397_MONOMER or MetaCyc_GI0V_4023_MONOMER or MetaCyc_GI0V_6000_MONOMER or MetaCyc_GI0V_6404_MONOMER or MetaCyc_GI0V_6500_MONOMER or MetaCyc_GI0V_8187_MONOMER or MetaCyc_GI0V_8422_MONOMER or MetaCyc_GI0V_8492_MONOMER or MetaCyc_GI0V_236_MONOMER